Organism: Mus musculus
Category: Metabolite Pathway / Metabolic

## Description
A triglyceride (TG, triacylglycerol, TAG, or triacylglyceride) is an ester derived from glycerol and three fatty acids. Triglycerides are the main constituents of body fat in humans and other animals, as well as vegetable fat. They are also present in the blood to enable the bidirectional transference of adipose fat and blood glucose from the liver, and are a major component of human skin oils. (Wikipedia) De novo biosynthesis of triglycerides is also known as the phosphatidic acid pathway, and it is mainly associated with the liver and adipose tissue. All membrane-localized enzymes are coloured dark green in the image. First, dihydroxyacetone phosphate (or glycerone phosphate) from glycolysis is used by the cytosolic enzyme glycerol-3-phosphate dehydrogenase [NAD(+)] to synthesize sn-glycerol 3-phosphate. Second, the mitochondrial outer membrane enzyme glycerol-3-phosphate acyltransferase esterifies an acyl-group to the sn-1 position of sn-glycerol 3-phosphate to form 1-acyl-sn-glycerol 3-phosphate (lysophosphatidic acid or LPA). The next three steps are localized to the endoplasmic reticulum membrane. The enzyme 1-acyl-sn-glycerol-3-phosphate acyltransferase converts LPA into phosphatidic acid (1,2-diacyl-sn-glycerol 3-phosphate) by esterifying an acyl-group to the sn-2 position of the glycerol backbone. Next, magnesium-dependent phosphatidate phosphatase catalyzes the conversion of phosphatidic acid into diacylglycerol. Last, the enzyme diacylglycerol O-acyltransferase synthesizes triacylglycerol from diacylglycerol and a fatty acyl-CoA.

## Reactions among these elements
1. Dihydroxyacetone phosphate + NADH => Glycerol 3-phosphate + NAD; catalyst: Glycerol-3-phosphate dehydrogenase [NAD(+)], cytoplasmic (Gpd1)
2. Oleoyl-CoA + Glycerol 3-phosphate => Coenzyme A + LysoPA(18:1(9Z)/0:0); catalyst: Glycerol-3-phosphate acyltransferase (Gpam), glycerol-3-phosphate acyltransferase
3. LysoPA(18:1(9Z)/0:0) + Pentadecanoyl-CoA => Coenzyme A + PA(18:1(9Z)/15:0); catalyst: 1-Acyl-sn-glycerol-3-phosphate acyltransferase
4. PA(18:1(9Z)/15:0) + Water => DG(18:1(9Z)/15:0/0:0) + Phosphate; catalyst: Phosphatidate phosphatase
5. DG(18:1(9Z)/15:0/0:0) + α-Linolenoyl-CoA => TG(18:1(9Z)/15:0/18:3(9Z,12Z,15Z)) + Coenzyme A; catalyst: Diacylglycerol O-acyltransferase

## Proteins
Glycerol-3-phosphate dehydrogenase [NAD(+)], cytoplasmic (Gpd1, P13707); Glycerol-3-phosphate dehydrogenase [NAD(+)], cytoplasmic (Gpd1, Q5DTS5); Glycerol-3-phosphate acyltransferase; 1-acyl-sn-glycerol-3-phosphate acyltransferase

## Genes in the diagram
Gpam, Agpat1, Lpin1, Dgat1

## Metabolites
Coenzyme A; DG(18:1(9Z)/15:0/0:0); Dihydroxyacetone phosphate; Glycerol 3-phosphate; Hydrogen Ion; LysoPA(18:1(9Z)/0:0); NAD; NADH; Oleoyl-CoA; PA(18:1(9Z)/15:0); Pentadecanoyl-CoA; Phosphate; TG(18:1(9Z)/15:0/18:3(9Z,12Z,15Z)); Water; α-Linolenoyl-CoA

## References
PMID 3027100, PMID 3755721, PMID 3015943, PMID 1721057, PMID 16682971, PMID 16141072, PMID 9299423, PMID 14656967, PMID 15367102, PMID 11792863, PMID 11138012, PMID 9789033

Pathway: De Novo Triacylglycerol Biosynthesis TG(18:1(9Z)/15:0/18:3(9Z,12Z,15Z)) (SMP0135834)